One subsystem of Lactobacillus brevis strain JK09-- (Tjmoutinho/Lactobacillus), a genome-scale metabolic model of Levilactobacillus brevis: 5 reactions and 9 genes.
The model file names no subsystems; reactions are grouped by the subsystem or pathway that their identifiers have in BiGG, VMH, KEGG or MetaCyc, so a group may be only a fragment of its pathway.

1. glycerol:NAD+ 2-oxidoreductase, EC 1.1.1.6
   NAD + Glycerol <-> NADH + H+ + Glycerone  (cytosol)
   Genes: 1580_._132_._peg_._1983 or 1580_._132_._peg_._1983

2. ATP:glycerol 3-phosphotransferase, EC 2.7.1.30
   ATP + Glycerol <-> ADP + H+ + Glycerol-3-phosphate  (cytosol)
   Genes: 1580_._132_._peg_._1811 or 1580_._132_._peg_._251

3. Glycerol:NAD+ oxidoreductase, EC 1.1.1.-, 1.1.1.1, 1.1.1.21
   NAD + Glycerol <-> NADH + H+ + D-Glyceraldehyde  (cytosol)
   Genes: 1580_._132_._peg_._1693 or 1580_._132_._peg_._46 or 1580_._132_._peg_._484 or 1580_._132_._peg_._510

4. D-Glyceraldehyde:NAD+ oxidoreductase, EC 1.2.1.3
   H2O + NAD + D-Glyceraldehyde -> NADH + 2 H+ + Glycerate  (cytosol)
   Genes: 1580_._132_._peg_._2078

5. propane-1,3-diol:NAD+ 1-oxidoreductase, EC 1.1.1.202
   NAD + 1,3-Propanediol <-> NADH + H+ + 3-Hydroxypropanal  (cytosol)
   Genes: 1580_._132_._peg_._2073 or 1580_._132_._peg_._2073

Genes: 1580_._132_._peg_._1983, 1580_._132_._peg_._1811, 1580_._132_._peg_._251, 1580_._132_._peg_._1693, 1580_._132_._peg_._46, 1580_._132_._peg_._484, 1580_._132_._peg_._510, 1580_._132_._peg_._2073, 1580_._132_._peg_._2078

Subsystem: Glycerolipid metabolism